1262755.0 (lanl/friendlyNets): mevalonate pathway III (archaea)
Organism: Blautia sp. CAG:237
3 reactions.
The model file names no subsystems; reactions are grouped by the subsystem or pathway that their identifiers have in BiGG, VMH, KEGG or MetaCyc, so a group may be only a fragment of its pathway.

reaction | equation | compartment | EC | gene rule | PMID
rxn43975_c0 | ATP + Mevalonic acid -> (3R)-5-hydroxy-3-methyl-3-(phosphonatooxy)pentanoate + ADP + H+ | cytosol | 2.7.1.185 | - | -
(R)-mevalonate 3-phosphate 5-hosphotransferase | ATP + (3R)-5-hydroxy-3-methyl-3-(phosphonatooxy)pentanoate -> (3R)-3-methyl-3,5-bis(phosphonatooxy)pentanoate + ADP + H+ | cytosol | 2.7.1.186 | - | -
rxn41263_c0 | H+ + (3R)-3-methyl-3,5-bis(phosphonatooxy)pentanoate -> Isopentenyl phosphate + Phosphate + CO2 | cytosol | 4.1.1.110 | - | -